One subsystem of AGORA2 Staphylococcus aureus M0792, a genome-scale metabolic model of Staphylococcus aureus M0792, version 2.01: 8 reactions and 8 genes.

reaction | equation | compartment | EC | gene rule | PMID
4-hydroxy-tetrahydrodipicolinate synthase | L-Aspartate 4-semialdehyde + Pyruvate <=> 4-hydroxy-tetrahydrodipicolinate + H2O + H+ | cytosol | - | 1213726.3.1320.peg | -
4-hydroxy-tetrahydrodipicolinate reductase | 4-hydroxy-tetrahydrodipicolinate + H+ + NADH <=> H2O + NAD+ + 2,3,4,5-Tetrahydrodipicolinate | cytosol | - | 1213726.3.1321.peg | -
L,L-diaminopimelate aminotransferase (irreversible) | L-glutamate + H2O + H+ + 2,3,4,5-Tetrahydrodipicolinate => LL-2,6-Diaminoheptanedioate + 2-Oxoglutarate | cytosol | - | 1213726.3.1322.peg | -
diaminopimelate epimerase | LL-2,6-Diaminoheptanedioate <=> meso-2,6-Diaminoheptanedioate | cytosol | 5.1.1.7 | B462_RS10830 | -
diaminopimelate decarboxylase | meso-2,6-Diaminoheptanedioate + H+ => CO2 + L-lysine | cytosol | 4.1.1.20 | 1213726.3.1661_21.peg | -
lysine decarboxylase | H+ + L-lysine => 1,5-Diaminopentane + CO2 | cytosol | 4.1.1.18 | B462_RS06155 | -
Acetyl-L,L-diaminopimelate aminotransferase | 2-Oxoglutarate + N6-Acetyl-LL-2,6-diaminoheptanedioate <=> N Acetyl L 2 amino 6 oxopimelate + L-glutamate | cytosol | 2.6.1.- | 1213726.3.1323.peg | -
N-acetyl-L,L-diaminopimelate deacetylase irreversible | H2O + N6-Acetyl-LL-2,6-diaminoheptanedioate => LL-2,6-Diaminoheptanedioate + Acetate | cytosol | - | 1213726.3.1324_18.peg | -

Subsystem: Lysine metabolism